# Biosynthesis of cofactors - Novosphingobium capsulatum
KEGG pathway ncp01240
Organism: Novosphingobium capsulatum (Prokaryotes > Bacteria > Alphaproteobacteria > Novosphingobium)
Genes are placed on KEGG's reference pathway by orthology. The organism may not use every step.
Only part of this genome's gene assignments is listed here.
Class: Pathway map

Cobalamin biosynthesis, cobyrinate a,c-diamide => cobalamin (module M00122, complete in this genome):
1. Cob(II)yrinate a,c diamide => Adenosyl cobyrinate a,c diamide. 2 ATP + 2 Cob(II)yrinate a,c diamide + [Reduced NADPH---hemoprotein reductase] <=> 2 Triphosphate + 2 Adenosyl cobyrinate a,c diamide + [Oxidized NADPH---hemoprotein reductase] (R12184, EC 2.5.1.17). Catalysed by cob(I)alamin adenosyltransferase: cobO (U0041_15530).
2. Adenosyl cobyrinate a,c diamide => Adenosyl cobyrinate hexaamide. Reaction R05225.
3. Adenosyl cobyrinate hexaamide => Adenosyl cobinamide. ATP + Adenosyl cobyrinate hexaamide + (R)-1-Aminopropan-2-ol <=> ADP + Orthophosphate + Adenosyl cobinamide (R07302, EC 6.3.1.10). Catalysed by adenosylcobinamide-phosphate synthase: cbiB (U0041_15500).
4. Adenosyl cobinamide => Adenosyl cobinamide phosphate. Adenosyl cobinamide + ATP <=> Adenosyl cobinamide phosphate + ADP (R05221, EC 2.7.1.156). Catalysed by adenosylcobinamide kinase / adenosylcobinamide-phosphate guanylyltransferase: cobU (U0041_15490). Alternatively: Adenosyl cobinamide + GTP <=> Adenosyl cobinamide phosphate + GDP (R06558, EC 2.7.1.156). Catalysed by adenosylcobinamide kinase / adenosylcobinamide-phosphate guanylyltransferase: cobU.
  Alternative to steps 3-4: Adenosyl cobyrinate hexaamide => Adenosyl cobinamide phosphate. Adenosyl cobyrinate hexaamide + D-1-Aminopropan-2-ol O-phosphate + ATP <=> Adenosyl cobinamide phosphate + ADP + Orthophosphate (R06529, EC 6.3.1.10). Catalysed by adenosylcobinamide-phosphate synthase: cbiB.
5. Adenosyl cobinamide phosphate => Adenosine-GDP-cobinamide. Adenosyl cobinamide phosphate + GTP <=> Adenosine-GDP-cobinamide + Diphosphate (R05222, EC 2.7.7.62). Catalysed by adenosylcobinamide kinase / adenosylcobinamide-phosphate guanylyltransferase: cobU.
6. New starting compound: Dimethylbenzimidazole => N1-(5-Phospho-alpha-D-ribosyl)-5,6-dimethylbenzimidazole. Nicotinate D-ribonucleotide + Dimethylbenzimidazole <=> Nicotinate + N1-(5-Phospho-alpha-D-ribosyl)-5,6-dimethylbenzimidazole + H+ (R04148, EC 2.4.2.21). Catalysed by nicotinate-nucleotide--dimethylbenzimidazole phosphoribosyltransferase: cobT (U0041_15520).
7. N1-(5-Phospho-alpha-D-ribosyl)-5,6-dimethylbenzimidazole => alpha-Ribazole. N1-(5-Phospho-alpha-D-ribosyl)-5,6-dimethylbenzimidazole + H2O <=> alpha-Ribazole + Orthophosphate (R04594, EC 3.1.3.73). Catalysed by alpha-ribazole phosphatase: U0041_15515.
8. Adenosine-GDP-cobinamide + alpha-Ribazole => Cobamide coenzyme. Reaction R05223.

Coenzyme A biosynthesis, pantothenate => CoA (module M00120, complete in this genome):
1. Pantothenate => D-4'-Phosphopantothenate. Reaction R03018.
2. D-4'-Phosphopantothenate => (R)-4'-Phosphopantothenoyl-L-cysteine. CTP + D-4'-Phosphopantothenate + L-Cysteine <=> CMP + Diphosphate + (R)-4'-Phosphopantothenoyl-L-cysteine (R04231, EC 6.3.2.5). Catalysed by phosphopantothenoylcysteine decarboxylase / phosphopantothenate---cysteine ligase: coaBC (U0041_02685).
3. (R)-4'-Phosphopantothenoyl-L-cysteine => Pantetheine 4'-phosphate. (R)-4'-Phosphopantothenoyl-L-cysteine <=> Pantetheine 4'-phosphate + CO2 (R03269, EC 4.1.1.36). Catalysed by phosphopantothenoylcysteine decarboxylase / phosphopantothenate---cysteine ligase: coaBC.
4. Pantetheine 4'-phosphate => Dephospho-CoA. ATP + Pantetheine 4'-phosphate <=> Diphosphate + Dephospho-CoA (R03035, EC 2.7.7.3). Catalysed by pantetheine-phosphate adenylyltransferase: coaD (U0041_14135).
5. Dephospho-CoA => CoA. ATP + Dephospho-CoA <=> ADP + CoA (R00130, EC 2.7.1.24). Catalysed by dephospho-CoA kinase: coaE (U0041_02235).

Biotin biosynthesis, pimeloyl-ACP/CoA => biotin (module M00123, complete in this genome):
1. Pimeloyl-[acyl-carrier protein] => 8-Amino-7-oxononanoate. Pimeloyl-[acyl-carrier protein] + L-Alanine <=> 8-Amino-7-oxononanoate + Acyl-carrier protein + CO2 (R10124, EC 2.3.1.47). Catalysed by 8-amino-7-oxononanoate synthase: U0041_00555.
2. New starting compound: Pimeloyl-CoA => 8-Amino-7-oxononanoate. Pimeloyl-CoA + L-Alanine <=> 8-Amino-7-oxononanoate + CoA + CO2 (R03210, EC 2.3.1.47). Catalysed by 8-amino-7-oxononanoate synthase: U0041_00555.
3. 8-Amino-7-oxononanoate => 7,8-Diaminononanoate. Reaction R03231.
4. 7,8-Diaminononanoate => Dethiobiotin. ATP + 7,8-Diaminononanoate + CO2 <=> ADP + Orthophosphate + Dethiobiotin (R03182, EC 6.3.3.3). Catalysed by dethiobiotin synthetase: bioD (U0041_00560).
5. Dethiobiotin => Biotin. Dethiobiotin + Sulfur donor + 2 S-Adenosyl-L-methionine + 2 e- + 2 H+ <=> Biotin + 2 L-Methionine + 2 5'-Deoxyadenosine (R01078, EC 2.8.1.6). Catalysed by biotin synthase: bioB (U0041_00550), bioB (U0041_06320).

Lipoic acid biosynthesis, plants and bacteria, octanoyl-ACP => dihydrolipoyl-E2/H (module M00881, complete in this genome):
1. Octanoyl-[acp] => [Lipoyl-carrier protein E2]-N6-octanoyl-L-lysine. Octanoyl-[acp] + Lipoyl-carrier protein E2 <=> [Lipoyl-carrier protein E2]-N6-octanoyl-L-lysine + Acyl-carrier protein (R12427, EC 2.3.1.181). Catalysed by lipoyl(octanoyl) transferase: lipB (U0041_02370).
2. [Lipoyl-carrier protein E2]-N6-octanoyl-L-lysine => Enzyme N6-(dihydrolipoyl)lysine. [Lipoyl-carrier protein E2]-N6-octanoyl-L-lysine + [Fe-S] cluster scaffold protein carrying a [4Fe-4S]2+ cluster + 2 S-Adenosyl-L-methionine + 2 Reduced [2Fe-2S] ferredoxin + 8 H+ <=> Enzyme N6-(dihydrolipoyl)lysine + [Fe-S] cluster scaffold protein + 2 Hydrogen sulfide + 4 Fe2+ + 2 L-Methionine + 2 5'-Deoxyadenosine + 2 Oxidized [2Fe-2S] ferredoxin (R12423, EC 2.8.1.8). Catalysed by lipoyl synthase: lipA (U0041_11645).
3. From the substrate of step 1: Octanoyl-[acp] => [Glycine cleavage system H]-N6-octanoyl-L-lysine. Octanoyl-[acp] + Glycine cleavage system H <=> [Glycine cleavage system H]-N6-octanoyl-L-lysine + Acyl-carrier protein (R12428, EC 2.3.1.181). Catalysed by lipoyl(octanoyl) transferase: lipB.
4. [Glycine cleavage system H]-N6-octanoyl-L-lysine => Dihydrolipoylprotein. [Glycine cleavage system H]-N6-octanoyl-L-lysine + [Fe-S] cluster scaffold protein carrying a [4Fe-4S]2+ cluster + 2 S-Adenosyl-L-methionine + 2 Reduced [2Fe-2S] ferredoxin + 8 H+ <=> Dihydrolipoylprotein + [Fe-S] cluster scaffold protein + 2 Hydrogen sulfide + 4 Fe2+ + 2 L-Methionine + 2 5'-Deoxyadenosine + 2 Oxidized [2Fe-2S] ferredoxin (R12424, EC 2.8.1.8). Catalysed by lipoyl synthase: lipA.

Adenine ribonucleotide biosynthesis, IMP => ADP,ATP (module M00049, complete in this genome):
1. IMP => N6-(1,2-Dicarboxyethyl)-AMP. Reaction R01135.
2. N6-(1,2-Dicarboxyethyl)-AMP => AMP. N6-(1,2-Dicarboxyethyl)-AMP <=> Fumarate + AMP (R01083, EC 4.3.2.2). Catalysed by adenylosuccinate lyase: purB (U0041_15230).
3. AMP => ADP. Reaction R00127 or R00333.
4. ADP => ATP. ATP + NDP <=> ADP + Nucleoside triphosphate (R00331, EC 2.7.4.6). Catalysed by nucleoside-diphosphate kinase: ndk (U0041_06570).

Heme biosynthesis, plants and bacteria, glutamate => heme (module M00121, partly present):
1. L-Glutamate => L-Glutamyl-tRNA(Glu). tRNA(Glu) + L-Glutamate + ATP <=> L-Glutamyl-tRNA(Glu) + Diphosphate + AMP (R05578, EC 6.1.1.17). Catalysed by glutamyl-tRNA synthetase: gltX (U0041_02955), gltX (U0041_13505).
2. L-Glutamyl-tRNA(Glu) => (S)-4-Amino-5-oxopentanoate. Reaction R04109.
3. (S)-4-Amino-5-oxopentanoate => 5-Aminolevulinate. Reaction R02272.
4. 5-Aminolevulinate => Porphobilinogen. 2 5-Aminolevulinate <=> Porphobilinogen + 2 H2O (R00036, EC 4.2.1.24). Catalysed by porphobilinogen synthase: hemB (U0041_02090).
5. Porphobilinogen => Hydroxymethylbilane. 4 Porphobilinogen + H2O <=> Hydroxymethylbilane + 4 Ammonia (R00084, EC 2.5.1.61). Catalysed by hydroxymethylbilane synthase: hemC (U0041_05825).
6. Hydroxymethylbilane => Uroporphyrinogen III. Reaction R03165.
7. Uroporphyrinogen III => Coproporphyrinogen III. Uroporphyrinogen III <=> Coproporphyrinogen III + 4 CO2 (R03197, EC 4.1.1.37). Catalysed by uroporphyrinogen decarboxylase: hemE (U0041_02255).
8. Coproporphyrinogen III => Protoporphyrinogen IX. Coproporphyrinogen III + Oxygen <=> Protoporphyrinogen IX + 2 CO2 + 2 H2O (R03220, EC 1.3.3.3). Catalysed by coproporphyrinogen III oxidase: hemF (U0041_08670). Alternatively: Coproporphyrinogen III + 2 S-Adenosyl-L-methionine <=> Protoporphyrinogen IX + 2 CO2 + 2 L-Methionine + 2 5'-Deoxyadenosine (R06895, EC 1.3.98.3). Catalysed by oxygen-independent coproporphyrinogen III oxidase: hemN (U0041_08615).
9. Protoporphyrinogen IX => Protoporphyrin. Reaction R03222 or R09489 or R12605.
10. Protoporphyrin => Heme. Protoporphyrin + Fe2+ <=> Heme + 2 H+ (R00310, EC 4.98.1.1). Catalysed by protoporphyrin/coproporphyrin ferrochelatase: hemH (U0041_03400).

Pimeloyl-ACP biosynthesis, BioC-BioH pathway, malonyl-ACP => pimeloyl-ACP (module M00572, partly present):
1. Malonyl-[acyl-carrier protein] => Malonyl-[acp] methyl ester. Reaction R09543.
2. Malonyl-[acp] methyl ester => 3-Ketoglutaryl-[acp] methyl ester. Malonyl-[acp] methyl ester + Malonyl-[acyl-carrier protein] <=> 3-Ketoglutaryl-[acp] methyl ester + CO2 + Acyl-carrier protein (R10115, EC 2.3.1.179). Catalysed by 3-oxoacyl-[acyl-carrier-protein] synthase II: fabF (U0041_15925).
3. 3-Ketoglutaryl-[acp] methyl ester => 3-Hydroxyglutaryl-[acp] methyl ester. Reaction R10116.
4. 3-Hydroxyglutaryl-[acp] methyl ester => Enoylglutaryl-[acp] methyl ester. 3-Hydroxyglutaryl-[acp] methyl ester <=> Enoylglutaryl-[acp] methyl ester + H2O (R10117, EC 4.2.1.59). Catalysed by 3-hydroxyacyl-[acyl-carrier-protein] dehydratase: fabZ (U0041_16240).
5. Enoylglutaryl-[acp] methyl ester => Glutaryl-[acp] methyl ester. Enoylglutaryl-[acp] methyl ester + NADPH + H+ <=> Glutaryl-[acp] methyl ester + NADP+ (R10118, EC 1.3.1.10). Catalysed by enoyl-[acyl-carrier protein] reductase I: fabI (U0041_01590), fabI (U0041_21700).
6. Glutaryl-[acp] methyl ester => 3-Ketopimeloyl-[acp] methyl ester. Glutaryl-[acp] methyl ester + Malonyl-[acyl-carrier protein] <=> 3-Ketopimeloyl-[acp] methyl ester + CO2 + Acyl-carrier protein (R10119, EC 2.3.1.179). Catalysed by 3-oxoacyl-[acyl-carrier-protein] synthase II: fabF.
7. 3-Ketopimeloyl-[acp] methyl ester => 3-Hydroxypimeloyl-[acp] methyl ester. Reaction R10120.
8. 3-Hydroxypimeloyl-[acp] methyl ester => Enoylpimeloyl-[acp] methyl ester. 3-Hydroxypimeloyl-[acp] methyl ester <=> Enoylpimeloyl-[acp] methyl ester + H2O (R10121, EC 4.2.1.59). Catalysed by 3-hydroxyacyl-[acyl-carrier-protein] dehydratase: fabZ.
9. Enoylpimeloyl-[acp] methyl ester => Pimeloyl-[acyl-carrier protein] methyl ester. Enoylpimeloyl-[acp] methyl ester + NADPH + H+ <=> Pimeloyl-[acyl-carrier protein] methyl ester + NADP+ (R10122, EC 1.3.1.10). Catalysed by enoyl-[acyl-carrier protein] reductase I: fabI.
10. Pimeloyl-[acyl-carrier protein] methyl ester => Pimeloyl-[acyl-carrier protein]. Reaction R09725.

Cobalamin biosynthesis, aerobic, uroporphyrinogen III => precorrin 2 => cobyrinate a,c-diamide (module M00925, partly present):
1. Uroporphyrinogen III => Precorrin 2. 2 S-Adenosyl-L-methionine + Uroporphyrinogen III <=> 2 S-Adenosyl-L-homocysteine + Precorrin 2 (R03194, EC 2.1.1.107). Catalysed by uroporphyrin-III C-methyltransferase: cobA (U0041_07645), cobA (U0041_10385).
2. Precorrin 2 => Precorrin 3A. S-Adenosyl-L-methionine + Precorrin 2 <=> S-Adenosyl-L-homocysteine + Precorrin 3A + H+ (R03948, EC 2.1.1.130). Catalysed by precorrin-2/cobalt-factor-2 C20-methyltransferase: cobI (U0041_15570).
3. Precorrin 3A => Precorrin 3B. Reaction R05217.
4. Precorrin 3B => Precorrin 4. S-Adenosyl-L-methionine + Precorrin 3B <=> S-Adenosyl-L-homocysteine + Precorrin 4 (R05180, EC 2.1.1.131). Catalysed by precorrin-3B C17-methyltransferase / cobalt-factor III methyltransferase: cobJ (U0041_15565).
5. Precorrin 4 => Precorrin 5. S-Adenosyl-L-methionine + Precorrin 4 <=> S-Adenosyl-L-homocysteine + Precorrin 5 (R05181, EC 2.1.1.133). Catalysed by precorrin-4/cobalt-precorrin-4 C11-methyltransferase: cobM (U0041_15545).
6. Precorrin 5 => Precorrin 6X. Precorrin 6X + Acetate + S-Adenosyl-L-homocysteine <=> Precorrin 5 + S-Adenosyl-L-methionine + H2O (R05219, EC 2.1.1.152). Catalysed by precorrin-6A synthase: cobF (U0041_15535).
7. Precorrin 6X => Precorrin 6Y. Reaction R05150.
8. Precorrin 6Y => Precorrin 8X. Reaction R05149.
9. Precorrin 8X => Hydrogenobyrinate. Reaction R05177.
10. Hydrogenobyrinate => Hydrogenobyrinate a,c diamide. Reaction R05224.
11. Hydrogenobyrinate a,c diamide => Cob(II)yrinate a,c diamide. Hydrogenobyrinate a,c diamide + Cobalt ion + ATP + H2O <=> Cob(II)yrinate a,c diamide + Orthophosphate + ADP + H+ (R05227, EC 6.6.1.2). Catalysed by cobaltochelatase CobN: cobN (U0041_15585); cobaltochelatase CobS: cobS (U0041_17145); cobaltochelatase CobT: cobT (U0041_14720).

NAD biosynthesis, aspartate => quinolinate => NAD (module M00115, partly present):
1. L-Aspartate => Iminoaspartate. L-Aspartate + Oxygen <=> Iminoaspartate + Hydrogen peroxide (R00481, EC 1.4.3.16). Catalysed by L-aspartate oxidase: nadB (U0041_05405).
2. Iminoaspartate => Quinolinate. Quinolinate + 2 H2O + Orthophosphate <=> Iminoaspartate + Glycerone phosphate (R04292, EC 2.5.1.72). Catalysed by quinolinate synthase: nadA (U0041_02385).
3. Quinolinate => Nicotinate D-ribonucleotide. Nicotinate D-ribonucleotide + Diphosphate + CO2 <=> Quinolinate + 5-Phospho-alpha-D-ribose 1-diphosphate (R03348, EC 2.4.2.19). Catalysed by nicotinate-nucleotide pyrophosphorylase (carboxylating): nadC (U0041_01450).
4. Nicotinate D-ribonucleotide => Deamino-NAD+. Reaction R03005.
5. Deamino-NAD+ => NAD+. ATP + Deamino-NAD+ + Ammonia <=> AMP + Diphosphate + NAD+ (R00189, EC 6.3.1.5). Catalysed by NAD+ synthase: U0041_01365.

Pyrimidine ribonucleotide biosynthesis, UMP => UDP/UTP,CDP/CTP (module M00052, partly present):
1. UMP <=> UDP. ATP + UMP <=> ADP + UDP (R00158, EC 2.7.4.22). Catalysed by uridylate kinase: pyrH (U0041_16280).
2. UDP <=> UTP. ATP + UDP <=> ADP + UTP (R00156, EC 2.7.4.6). Catalysed by nucleoside-diphosphate kinase: ndk.
3. UTP => CTP. Reaction R00571 or R00573.
4. CTP <=> CDP. ATP + CDP <=> ADP + CTP (R00570, EC 2.7.4.6). Catalysed by nucleoside-diphosphate kinase: ndk.

C1-unit interconversion, prokaryotes (module M00140, partly present):
1. Tetrahydrofolate => 5,10-Methylenetetrahydrofolate. 5,10-Methylenetetrahydrofolate + Glycine + H2O <=> Tetrahydrofolate + L-Serine (R00945, EC 2.1.2.1). Catalysed by glycine hydroxymethyltransferase: glyA (U0041_14080).
2. 5,10-Methylenetetrahydrofolate <=> 5,10-Methenyltetrahydrofolate. 5,10-Methylenetetrahydrofolate + NADP+ <=> 5,10-Methenyltetrahydrofolate + NADPH (R01220, EC 1.5.1.5). Catalysed by methylenetetrahydrofolate dehydrogenase (NADP+) / methenyltetrahydrofolate cyclohydrolase: folD (U0041_02600), folD (U0041_11915).
3. 5,10-Methenyltetrahydrofolate <=> 10-Formyltetrahydrofolate. 5,10-Methenyltetrahydrofolate + H2O <=> 10-Formyltetrahydrofolate + H+ (R01655, EC 3.5.4.9). Catalysed by methylenetetrahydrofolate dehydrogenase (NADP+) / methenyltetrahydrofolate cyclohydrolase: folD.
4. 10-Formyltetrahydrofolate => Tetrahydrofolate. Reaction R00943.

Pantothenate biosynthesis, valine/L-aspartate => pantothenate (module M00119, partly present):
1. L-Valine <=> 3-Methyl-2-oxobutanoic acid. L-Valine + 2-Oxoglutarate <=> 3-Methyl-2-oxobutanoic acid + L-Glutamate (R01214, EC 2.6.1.42). Catalysed by branched-chain amino acid aminotransferase: U0041_06635.
2. 3-Methyl-2-oxobutanoic acid => 2-Dehydropantoate. 5,10-Methylenetetrahydrofolate + 3-Methyl-2-oxobutanoic acid + H2O <=> Tetrahydrofolate + 2-Dehydropantoate (R01226, EC 2.1.2.11). Catalysed by 3-methyl-2-oxobutanoate hydroxymethyltransferase: panB (U0041_13580).
3. 2-Dehydropantoate => (R)-Pantoate. Reaction R02472.
4. New starting compound: L-Aspartate => beta-Alanine. Reaction R00489.
5. (R)-Pantoate + beta-Alanine => Pantothenate. ATP + (R)-Pantoate + beta-Alanine <=> AMP + Diphosphate + Pantothenate (R02473, EC 6.3.2.1). Catalysed by pantoate--beta-alanine ligase: panC (U0041_03060).

Thiamine biosynthesis, archaea, AIR (+ NAD+) => TMP/TPP (module M00896, partly present):
1. Glycine + NAD+ => ADP-5-ethyl-4-methylthiazole-2-carboxylate. Reaction R12026.
2. ADP-5-ethyl-4-methylthiazole-2-carboxylate => 2-(2-Carboxy-4-methylthiazol-5-yl)ethyl phosphate. Reaction R10711.
3. New starting compound: Aminoimidazole ribotide => 4-Amino-2-methyl-5-(phosphooxymethyl)pyrimidine. Aminoimidazole ribotide + S-Adenosyl-L-methionine <=> 4-Amino-2-methyl-5-(phosphooxymethyl)pyrimidine + 5'-Deoxyadenosine + L-Methionine + Formate + CO (R03472, EC 4.1.99.17). Catalysed by phosphomethylpyrimidine synthase: thiC (U0041_12460).
4. 4-Amino-2-methyl-5-(phosphooxymethyl)pyrimidine => 4-Amino-5-hydroxymethyl-2-methylpyrimidine diphosphate. ATP + 4-Amino-2-methyl-5-(phosphooxymethyl)pyrimidine <=> ADP + 4-Amino-5-hydroxymethyl-2-methylpyrimidine diphosphate (R04509, EC 2.7.4.7). Catalysed by hydroxymethylpyrimidine/phosphomethylpyrimidine kinase: thiD (U0041_00755).
5. 4-Amino-5-hydroxymethyl-2-methylpyrimidine diphosphate + 2-(2-Carboxy-4-methylthiazol-5-yl)ethyl phosphate => Thiamin monophosphate. Reaction R10712.
6. Thiamin monophosphate => Thiamin diphosphate. ATP + Thiamin monophosphate <=> ADP + Thiamin diphosphate (R00617, EC 2.7.4.16). Catalysed by thiamine-monophosphate kinase: thiL (U0041_06455).

Further reactions:
  Cobalt-sirohydrochlorin => Cobalt-factor III. Cobalt-sirohydrochlorin + S-Adenosyl-L-methionine <=> Cobalt-factor III + S-Adenosyl-L-homocysteine (R05808, EC 2.1.1.151). Catalysed by precorrin-2/cobalt-factor-2 C20-methyltransferase: cobI.
  Cobalt-factor III => Cobalt-precorrin 4. S-Adenosyl-L-methionine + Cobalt-factor III + Reduced acceptor <=> S-Adenosyl-L-homocysteine + Cobalt-precorrin 4 + Acceptor (R11580, EC 2.1.1.272). Catalysed by precorrin-3B C17-methyltransferase / cobalt-factor III methyltransferase: cobJ.
  Cobalt-precorrin 4 => Cobalt-precorrin 5A. Cobalt-precorrin 4 + S-Adenosyl-L-methionine <=> Cobalt-precorrin 5A + S-Adenosyl-L-homocysteine (R05810, EC 2.1.1.271). Catalysed by precorrin-4/cobalt-precorrin-4 C11-methyltransferase: cobM.
  GTP => 2,5-Diamino-6-(5-phospho-D-ribosylamino)pyrimidin-4(3H)-one. GTP + 4 H2O <=> Formate + 2,5-Diamino-6-(5-phospho-D-ribosylamino)pyrimidin-4(3H)-one + 2 Orthophosphate (R00425, EC 3.5.4.25). Catalysed by GTP cyclohydrolase II: ribA (U0041_04795); 3,4-dihydroxy 2-butanone 4-phosphate synthase / GTP cyclohydrolase II: ribB (U0041_13990).
  2,5-Diamino-6-(5-phospho-D-ribosylamino)pyrimidin-4(3H)-one => 5-Amino-6-(5'-phosphoribosylamino)uracil. 2,5-Diamino-6-(5-phospho-D-ribosylamino)pyrimidin-4(3H)-one + H2O <=> 5-Amino-6-(5'-phosphoribosylamino)uracil + Ammonia (R03459, EC 3.5.4.26). Catalysed by diaminohydroxyphosphoribosylaminopyrimidine deaminase / 5-amino-6-(5-phosphoribosylamino)uracil reductase: ribD (U0041_17365).
  5-Amino-6-(5'-phosphoribosylamino)uracil => 5-Amino-6-(5'-phospho-D-ribitylamino)uracil. 5-Amino-6-(5'-phospho-D-ribitylamino)uracil + NADP+ <=> 5-Amino-6-(5'-phosphoribosylamino)uracil + NADPH + H+ (R03458, EC 1.1.1.193). Catalysed by diaminohydroxyphosphoribosylaminopyrimidine deaminase / 5-amino-6-(5-phosphoribosylamino)uracil reductase: ribD.
  D-Ribulose 5-phosphate => L-3,4-Dihydroxybutan-2-one 4-phosphate. D-Ribulose 5-phosphate <=> L-3,4-Dihydroxybutan-2-one 4-phosphate + Formate (R07281, EC 4.1.99.12). Catalysed by 3,4-dihydroxy 2-butanone 4-phosphate synthase / GTP cyclohydrolase II: ribB.
  5-Amino-6-(1-D-ribitylamino)uracil + L-3,4-Dihydroxybutan-2-one 4-phosphate => 6,7-Dimethyl-8-(D-ribityl)lumazine. 5-Amino-6-(1-D-ribitylamino)uracil + L-3,4-Dihydroxybutan-2-one 4-phosphate <=> 6,7-Dimethyl-8-(D-ribityl)lumazine + 2 H2O + Orthophosphate (R04457, EC 2.5.1.78). Catalysed by 6,7-dimethyl-8-ribityllumazine synthase: ribH (U0041_13995).
  1-Deoxy-D-xylulose 5-phosphate + Iminoglycine + Thiocarboxy-[sulfur-carrier protein] => 2-[(2R,5Z)-2-Carboxy-4-methylthiazol-5(2H)-ylidene]ethyl phosphate. 1-Deoxy-D-xylulose 5-phosphate + Iminoglycine + Thiocarboxy-[sulfur-carrier protein] <=> 2-[(2R,5Z)-2-Carboxy-4-methylthiazol-5(2H)-ylidene]ethyl phosphate + Sulfur-carrier protein + 2 H2O (R10247, EC 2.8.1.10). Catalysed by thiazole synthase: thiS (U0041_02645).
  4-Hydroxybenzoate + all-trans-Polyprenyl diphosphate => 4-Hydroxy-3-polyprenylbenzoate. all-trans-Polyprenyl diphosphate + 4-Hydroxybenzoate <=> 4-Hydroxy-3-polyprenylbenzoate + Diphosphate (R05000, EC 2.5.1.39). Catalysed by 4-hydroxybenzoate polyprenyltransferase: ubiA (U0041_16825).
  2-Polyprenyl-6-hydroxyphenol => 2-Polyprenyl-6-methoxyphenol. 2-Polyprenyl-6-hydroxyphenol + S-Adenosyl-L-methionine <=> 2-Polyprenyl-6-methoxyphenol + S-Adenosyl-L-homocysteine (R08769, EC 2.1.1.222). Catalysed by 2-polyprenyl-6-hydroxyphenyl methylase / 3-demethylubiquinone-9 3-methyltransferase: ubiG (U0041_05540).
  3-Demethylubiquinol => Ubiquinol. S-Adenosyl-L-methionine + 3-Demethylubiquinol <=> S-Adenosyl-L-homocysteine + Ubiquinol (R12657, EC 2.1.1.64). Catalysed by 2-polyprenyl-6-hydroxyphenyl methylase / 3-demethylubiquinone-9 3-methyltransferase: ubiG.
  Coproporphyrin III => Fe-coproporphyrin III. Fe-coproporphyrin III + 2 H+ <=> Coproporphyrin III + Fe2+ (R11329, EC 4.99.1.9). Catalysed by protoporphyrin/coproporphyrin ferrochelatase: hemH.
  Glycine => 5-Aminolevulinate. Succinyl-CoA + Glycine <=> 5-Aminolevulinate + CoA + CO2 (R00830, EC 2.3.1.37). Catalysed by 5-aminolevulinate synthase: hemA (U0041_12570), hemA (U0041_19805).
  6-(Hydroxymethyl)-7,8-dihydropterin => Dihydropteroate. 6-(Hydroxymethyl)-7,8-dihydropterin + 4-Aminobenzoate <=> Dihydropteroate + H2O (R03066, EC 2.5.1.15). Catalysed by dihydropteroate synthase: folP (U0041_12400).
  6-Hydroxymethyl-7,8-dihydropterin diphosphate => Dihydropteroate. 6-Hydroxymethyl-7,8-dihydropterin diphosphate + 4-Aminobenzoate <=> Diphosphate + Dihydropteroate (R03067, EC 2.5.1.15). Catalysed by dihydropteroate synthase: folP.
  D-Glucose 1-phosphate => UDP-glucose. UTP + D-Glucose 1-phosphate <=> Diphosphate + UDP-glucose (R00289, EC 2.7.7.9). Catalysed by UTP--glucose-1-phosphate uridylyltransferase: galU (U0041_04220).
  O-Phospho-4-hydroxy-L-threonine => 2-Amino-3-oxo-4-phosphonooxybutyrate. O-Phospho-4-hydroxy-L-threonine + NAD+ <=> 2-Amino-3-oxo-4-phosphonooxybutyrate + NADH + H+ (R05681, EC 1.1.1.262). Catalysed by 4-hydroxythreonine-4-phosphate dehydrogenase: pdxA (U0041_05850).
  2-Amino-3-oxo-4-phosphonooxybutyrate => 3-Amino-2-oxopropyl phosphate. 2-Amino-3-oxo-4-phosphonooxybutyrate <=> 3-Amino-2-oxopropyl phosphate + CO2 (R07406, EC 1.1.1.262). Catalysed by 4-hydroxythreonine-4-phosphate dehydrogenase: pdxA.
  L-Glutamine => Carbamoyl phosphate. 2 ATP + L-Glutamine + HCO3- + H2O <=> 2 ADP + Orthophosphate + L-Glutamate + Carbamoyl phosphate (R00575, EC 6.3.5.5). Catalysed by carbamoyl-phosphate synthase large subunit: carB (U0041_14035); carbamoyl-phosphate synthase small subunit: carA (U0041_14040).
  Orotate + 5-Phospho-alpha-D-ribose 1-diphosphate => Orotidine 5'-phosphate. Orotidine 5'-phosphate + Diphosphate <=> Orotate + 5-Phospho-alpha-D-ribose 1-diphosphate (R01870, EC 2.4.2.10). Catalysed by orotate phosphoribosyltransferase: pyrE (U0041_04605).
  Orotidine 5'-phosphate => UMP. Orotidine 5'-phosphate <=> UMP + CO2 (R00965, EC 4.1.1.23). Catalysed by orotidine-5'-phosphate decarboxylase: pyrF (U0041_15240).
  GTP => (8S)-3',8-Cyclo-7,8-dihydroguanosine 5'-triphosphate. GTP + S-Adenosyl-L-methionine + Reduced acceptor <=> (8S)-3',8-Cyclo-7,8-dihydroguanosine 5'-triphosphate + 5'-Deoxyadenosine + L-Methionine + Acceptor (R09394, EC 4.1.99.22). Catalysed by GTP 3',8-cyclase: moaA (U0041_05170).
  (8S)-3',8-Cyclo-7,8-dihydroguanosine 5'-triphosphate => Precursor Z. (8S)-3',8-Cyclo-7,8-dihydroguanosine 5'-triphosphate + H2O <=> Precursor Z + Diphosphate (R11372, EC 4.6.1.17). Catalysed by cyclic pyranopterin monophosphate synthase: moaC (U0041_13480).
  Molybdopterin => Adenylated molybdopterin. ATP + Molybdopterin <=> Diphosphate + Adenylated molybdopterin (R09726, EC 2.7.7.75). Catalysed by molybdopterin adenylyltransferase: moaB (U0041_12655).
  3-Aminopropanal => beta-Alanine. 3-Aminopropanal + NAD+ + H2O <=> beta-Alanine + NADH + H+ (R00904, EC 1.2.1.3). Catalysed by aldehyde dehydrogenase (NAD+): U0041_07395.
  8-Amino-7-(carboxyamino)nonanoate => Dethiobiotin. 8-Amino-7-(carboxyamino)nonanoate + ATP <=> Dethiobiotin + ADP + Orthophosphate (R12934, EC 6.3.3.3). Catalysed by dethiobiotin synthetase: bioD.
  gamma-L-Glutamyl-L-cysteine => Glutathione. ATP + gamma-L-Glutamyl-L-cysteine + Glycine <=> ADP + Orthophosphate + Glutathione (R00497, EC 6.3.2.3). Catalysed by glutathione synthase: gshB (U0041_13750).
  Chorismate => 4-Amino-4-deoxychorismate. Chorismate + L-Glutamine <=> 4-Amino-4-deoxychorismate + L-Glutamate (R01716, EC 2.6.1.85). Catalysed by para-aminobenzoate synthetase / 4-amino-4-deoxychorismate lyase: pabB (U0041_04730).
  4-Amino-4-deoxychorismate => 4-Aminobenzoate. 4-Amino-4-deoxychorismate <=> 4-Aminobenzoate + Pyruvate (R05553, EC 4.1.3.38). Catalysed by para-aminobenzoate synthetase / 4-amino-4-deoxychorismate lyase: pabB.
  Phylloquinone => Phylloquinol. Phylloquinone + NADH + H+ <=> Phylloquinol + NAD+ (R03816, EC 1.6.5.2). Catalysed by NAD(P)H dehydrogenase (quinone): wrbA (U0041_16650).
  GTP => 7,8-Dihydroneopterin 3'-triphosphate. GTP + H2O <=> 7,8-Dihydroneopterin 3'-triphosphate + Formate (R00424, EC 3.5.4.16). Catalysed by GTP cyclohydrolase IA: folE (U0041_00610), folE (U0041_13370).
  Menaquinone => Menaquinol. Menaquinone + H+ + NADH <=> Menaquinol + NAD+ (R02964, EC 1.6.5.2). Catalysed by NAD(P)H dehydrogenase (quinone): wrbA.
  UDP-glucuronate <=> UDP-D-galacturonate (R01385, EC 5.1.3.6). Catalysed by UDP-glucuronate 4-epimerase: U0041_04930.
  4-Amino-5-hydroxymethyl-2-methylpyrimidine => 4-Amino-2-methyl-5-(phosphooxymethyl)pyrimidine. ATP + 4-Amino-5-hydroxymethyl-2-methylpyrimidine <=> ADP + 4-Amino-2-methyl-5-(phosphooxymethyl)pyrimidine (R03471, EC 2.7.1.49). Catalysed by hydroxymethylpyrimidine/phosphomethylpyrimidine kinase: thiD.
  Enzyme N6-(dihydrolipoyl)lysine <=> Enzyme N6-(lipoyl)lysine. Enzyme N6-(dihydrolipoyl)lysine + NAD+ <=> Enzyme N6-(lipoyl)lysine + NADH + H+ (R07618, EC 1.8.1.4). Catalysed by dihydrolipoyl dehydrogenase: lpdA (U0041_07250), lpdA (U0041_13050).
  L-Methionine => S-Adenosyl-L-methionine. Orthophosphate + Diphosphate + S-Adenosyl-L-methionine <=> ATP + L-Methionine + H2O (R00177, EC 2.5.1.6). Catalysed by S-adenosylmethionine synthetase: metK (U0041_01790).
  Nicotinate => Nicotinate D-ribonucleotide. Nicotinate D-ribonucleotide + Diphosphate + ADP + Orthophosphate <=> Nicotinate + 5-Phospho-alpha-D-ribose 1-diphosphate + ATP + H2O + H+ (R01724, EC 6.3.4.21). Catalysed by nicotinate phosphoribosyltransferase: pncB (U0041_09675).
  Cob(I)alamin => Cobamide coenzyme. ATP + Cob(I)alamin <=> Triphosphate + Cobamide coenzyme (R01492, EC 2.5.1.17). Catalysed by cob(I)alamin adenosyltransferase: cobO.

Other genes on the map:
  folK (U0041_05560): 2-amino-4-hydroxy-6-hydroxymethyldihydropteridine diphosphokinase [K00950; EC 2.7.6.3]

Modules complete in this genome:
  Adenine ribonucleotide biosynthesis, IMP => ADP,ATP (M00049)
  Coenzyme A biosynthesis, pantothenate => CoA (M00120)
  Cobalamin biosynthesis, cobyrinate a,c-diamide => cobalamin (M00122)
  Biotin biosynthesis, pimeloyl-ACP/CoA => biotin (M00123)
  Lipoic acid biosynthesis, plants and bacteria, octanoyl-ACP => dihydrolipoyl-E2/H (M00881)
